putrescine degradation I in an organism or community that the file does not name
Subsystem of SRR22360836_bin.2 (ParkinsonLab/Chicken_microbiome), a genome-scale metabolic model of an organism or community that the file does not name. It holds 3 reactions and 2 genes.

1. 3-aminopropanal:NAD+ oxidoreductase (rxn00653_c0), EC 1.2.1.3, 1.1.1.70
   2 H+ + NADH + beta-Alanine <=> H2O + NAD + 3-Aminopropanal  (cytosol)
   Genes: k141_1997_1525_221
   KEGG R00904; MetaNetX MNXR95748

2. 4-aminobutanal:NAD+ 1-oxidoreductase (rxn01851_c0), EC 1.2.1.3, 1.1.1.70
   H2O + NAD + 4-Aminobutanal => 2 H+ + NADH + GABA  (cytosol)
   Genes: k141_1997_1525_221
   KEGG R02549; MetaNetX MNXR95191

3. 1-pyrroline dehydrogenase (rxn13788_c0), EC 1.2.1.19, 1.5.1.35
   2 H2O + NAD + 1-Pyrroline => 2 H+ + NADH + GABA  (cytosol)
   Genes: k141_1997_1495_209
   MetaNetX MNXR114986

Genes: k141_1997_1525_221, k141_1997_1495_209